A KEGG organism pathway
Organism: Anabaena sp. 90 (Prokaryotes > Bacteria > Cyanobacteriota > Anabaena)
The steps and any description are KEGG's general ones. This genome's genes are matched to them by orthology.
Only part of this genome's gene assignments is listed here.

Reaction sequence 1 (genes listed for only part of it)
1. D-Ribulose 1,5-bisphosphate => 2-Phosphoglycolate + 3-Phospho-D-glycerate. D-Ribulose 1,5-bisphosphate + Oxygen <=> 3-Phospho-D-glycerate + 2-Phosphoglycolate (R03140, EC 4.1.1.39). Catalysed by ribulose-bisphosphate carboxylase large chain: rbcL (ANA_C11337); ribulose-bisphosphate carboxylase small chain: rbcS (ANA_C11339).
2. 2-Phosphoglycolate => Glycolate. 2-Phosphoglycolate + H2O <=> Glycolate + Orthophosphate (R01334, EC 3.1.3.18). Catalysed by phosphoglycolate phosphatase: ANA_C12884, ANA_C20182.
3. Glycolate + Oxygen <=> Glyoxylate + Hydrogen peroxide (R00475, EC 1.1.3.15). Catalysed by glycolate dehydrogenase FAD-linked subunit: glcD (ANA_C12928); glycolate dehydrogenase FAD-binding subunit: ANA_C12731; glycolate dehydrogenase iron-sulfur subunit: ANA_C12732.
4. Hydrogen peroxide => Oxygen. Reaction R00009.
5. From the product of step 3: Glyoxylate + L-Glutamate => 2-Oxoglutarate + Glycine. Glycine + 2-Oxoglutarate <=> Glyoxylate + L-Glutamate (R00372, EC 2.6.1.44). Catalysed by alanine-glyoxylate transaminase / serine-glyoxylate transaminase / serine-pyruvate transaminase: ANA_C10532.
Alternative to step 5: Glyoxylate => Glycine. L-Alanine + Glyoxylate <=> Pyruvate + Glycine (R00369, EC 2.6.1.44). Catalysed by alanine-glyoxylate transaminase / serine-glyoxylate transaminase / serine-pyruvate transaminase: ANA_C10532.
6. Glycine => L-Serine. 5,10-Methylenetetrahydrofolate + Glycine + H2O <=> Tetrahydrofolate + L-Serine (R00945, EC 2.1.2.1). Catalysed by glycine hydroxymethyltransferase: ANA_C10390.
7. L-Serine + Glyoxylate <=> Hydroxypyruvate + Glycine (R00588, EC 2.6.1.45). Catalysed by alanine-glyoxylate transaminase / serine-glyoxylate transaminase / serine-pyruvate transaminase: ANA_C10532.
8. Hydroxypyruvate => D-Glycerate. Reaction R01388 or R01392.
9. D-Glycerate => 3-Phospho-D-glycerate. ATP + D-Glycerate <=> ADP + 3-Phospho-D-glycerate (R01514, EC 2.7.1.31). Catalysed by D-glycerate 3-kinase: ANA_C13739.
10. From the product of step 7: Glycine => Ammonia. Glycine + Tetrahydrofolate + NAD+ <=> 5,10-Methylenetetrahydrofolate + Ammonia + CO2 + NADH + H+ (R01221, EC 1.4.1.27). Catalysed by glycine cleavage system P protein (glycine dehydrogenase): gcvP (ANA_C13314); dihydrolipoyl dehydrogenase: lpdA (ANA_C12570); glycine cleavage system T protein (aminomethyltransferase): gcvT (ANA_C12416); glycine cleavage system H protein: gcvH (ANA_C12417).

Further reactions
Acetyl-CoA + Oxaloacetate <=> Citrate. Citrate + CoA <=> Acetyl-CoA + H2O + Oxaloacetate (R00351, EC 2.3.3.1). Catalysed by citrate synthase: ANA_C12400.
Citrate <=> cis-Aconitate. Citrate <=> cis-Aconitate + H2O (R01325, EC 4.2.1.3). Catalysed by aconitate hydratase 2 / 2-methylisocitrate dehydratase: acnB (ANA_C20063).
cis-Aconitate <=> Isocitrate. Isocitrate <=> cis-Aconitate + H2O (R01900, EC 4.2.1.3). Catalysed by aconitate hydratase 2 / 2-methylisocitrate dehydratase: acnB.
Glycolate => Glyoxylate. Glycolate + Acceptor <=> Glyoxylate + Reduced acceptor (R00476, EC 1.1.99.14). Catalysed by glycolate dehydrogenase FAD-linked subunit: glcD; glycolate dehydrogenase FAD-binding subunit: ANA_C12731; glycolate dehydrogenase iron-sulfur subunit: ANA_C12732.
L-Glutamate => L-Glutamine. ATP + L-Glutamate + Ammonia <=> ADP + Orthophosphate + L-Glutamine (R00253, EC 6.3.1.2). Catalysed by glutamine synthetase: glnA (ANA_C12476).
L-Glutamine + 2-Oxoglutarate => L-Glutamate. 2 L-Glutamate + 2 Oxidized ferredoxin <=> L-Glutamine + 2-Oxoglutarate + 2 Reduced ferredoxin + 2 H+ (R00021, EC 1.4.7.1). Catalysed by glutamate synthase (ferredoxin): gltS (ANA_C10135).
Acetate => Acetyl-CoA. ATP + Acetate + CoA <=> AMP + Diphosphate + Acetyl-CoA (R00235, EC 6.2.1.1). Catalysed by acetyl-CoA synthetase: ANA_C20698.
4-Hydroxy-2-oxoglutarate <=> Pyruvate + Glyoxylate (R00470, EC 4.1.3.42). Catalysed by 2-dehydro-3-deoxyphosphogluconate aldolase / (4S)-4-hydroxy-2-oxoglutarate aldolase: eda (ANA_C10097).
N-Formylderivatives => Formate. 10-Formyltetrahydrofolate + H2O <=> Formate + Tetrahydrofolate (R00944, EC 3.5.1.10). Catalysed by formyltetrahydrofolate deformylase: purU (ANA_C13389).

The pathway described above: Glyoxylate and dicarboxylate metabolism - Anabaena sp. 90
KEGG pathway anb00630
Class: Metabolism > Carbohydrate metabolism

Modules complete in this genome
Glycine cleavage system (M00621)
